Path2Models BMID000000140763: Zeatin biosynthesis
Organism: Salinispora arenicola (strain CNS-205)
1 reaction and 1 gene.
The model assigns no subsystems; reactions are grouped by the KEGG pathway of their KEGG reaction, so a group may be only a fragment of its pathway. Arrows are two-way because the pipeline did not curate directions.

1. delta2-isopentenyl-diphosphate:tRNA isopentenyltransferase (MNXR59223_i), EC 2.5.1.75, 2.5.1.8
   Dimethylallyl diphosphate + polynucleotide <=> diphosphate(3-) + tRNA containing 6-isopentenyladenosine  (intracellular)
   Genes: Sare_1403
   KEGG R01122